Path2Models BMID000000142790: Zeatin biosynthesis
Organism: Enterococcus faecium NRRL B-2354
1 reaction and 1 gene.
The model assigns no subsystems; reactions are grouped by the KEGG pathway of their KEGG reaction, so a group may be only a fragment of its pathway. Arrows are two-way because the pipeline did not curate directions.

1. delta2-isopentenyl-diphosphate:tRNA isopentenyltransferase (MNXR59223_i), EC 2.5.1.75, 2.5.1.8
   Dimethylallyl diphosphate + polynucleotide <=> diphosphate(3-) + tRNA containing 6-isopentenyladenosine  (intracellular)
   Genes: M7W_2183